Lipopolysaccharide Biosynthesis / Recycling in Escherichia coli (genome 562.14013)
Subsystem of BiGGr 562_14013, a genome-scale metabolic model of Escherichia coli (genome 562.14013). It holds 22 reactions and 23 genes.
The model file names no subsystems; reactions are grouped by the subsystem or pathway that their identifiers have in BiGG, VMH, KEGG or MetaCyc, so a group may be only a fragment of its pathway.

- ATP(4-) + 2,3,2',3'-tetrakis(3-hydroxytetradecanoyl)-alpha-D-glucosaminyl-1,6-beta-D-glucosamine 1-phosphate(2-) -> ADP(3-) + hydron + lipid IVA(4-) in the cytosol. Tetraacyldisaccharide 4'kinase (EC 2.7.1.130), encoded by OPABBGCH_02813.
- ATP(4-) + D-glycero-beta-D-manno-heptose 1-phosphate(2-) + hydron -> ADP-D-glycero-beta-D-manno-heptose(2-) + diphosphate(3-) in the cytosol. D-glycero-D-manno-hepose 1-phosphate adenyltransferase (EC 2.7.7.70), encoded by OPABBGCH_00487.
- ADP-D-glycero-beta-D-manno-heptose(2-) -> ADP-L-glycero-beta-D-manno-heptose(2-) in the cytosol. ADP-D-glycero-D-manno-heptose epimerase (EC 5.1.3.20), encoded by OPABBGCH_04640.
- ADP-L-glycero-beta-D-manno-heptose(2-) + (Kdo)2-lipid A(6-) (E. coli) -> ADP(3-) + hydron + heptosyl-(KDO)2-lipid A(6-) in the cytosol. heptosyltransferase I (LPS core synthesis) (EC 2.4), encoded by OPABBGCH_04638.
- CMP-3-deoxy-beta-D-manno-octulosonate(2-) + lipid IVA(4-) -> cytidine 5'-monophosphate(2-) + hydron + (KDO)-lipid IVA(5-) in the cytosol. 3-deoxy-D-manno-octulosonic acid transferase (EC 2.4.99.12), encoded by OPABBGCH_04629.
- CMP-3-deoxy-beta-D-manno-octulosonate(2-) + (KDO)-lipid IVA(5-) -> cytidine 5'-monophosphate(2-) + hydron + (KDO)2-lipid IVA(6-) in the cytosol. 3-deoxy-D-manno-octulosonic acid transferase (EC 2.4.99.13), encoded by OPABBGCH_04629.
- sedoheptulose 7-phosphate(2-) -> D-glycero-D-manno-heptose 7-phosphate(2-) in the cytosol. sedoheptulose 7-phosphate isomerase (EC 5.3.1.28), encoded by OPABBGCH_03552.
- ATP(4-) + D-glycero-D-manno-heptose 7-phosphate(2-) -> ADP(3-) + D-glycero-beta-D-manno-heptose 1,7-bisphosphate(4-) + hydron in the cytosol. D-glycero-D-manno-heptose 7-phosphate kinase, encoded by OPABBGCH_00487.
- D-glycero-beta-D-manno-heptose 1,7-bisphosphate(4-) + H2O -> D-glycero-beta-D-manno-heptose 1-phosphate(2-) + phosphate in the cytosol. D-glycero-D-manno-heptose 1,7-bisphosphate phosphatase, encoded by OPABBGCH_03599.
- aldehydo-D-arabinose 5-phosphate(2-) + H2O + phosphonatoenolpyruvate -> 3-deoxy-alpha-D-manno-2-octulosonate-8-phosphate(3-) + phosphate in the cytosol. 3-deoxy -D-manno-octulosonic -acid 8-phosphate synthase (EC 2.5.1.55), encoded by OPABBGCH_02514.
- H2O + 3-deoxy-alpha-D-manno-2-octulosonate-8-phosphate(3-) -> 3-deoxy-alpha-D-manno-oct-2-ulosonate + phosphate in the cytosol. 3-deoxy-manno-octulosonate-8-phosphatase (EC 3.1.3.45), encoded by OPABBGCH_00304.
- CTP(4-) + 3-deoxy-alpha-D-manno-oct-2-ulosonate -> CMP-3-deoxy-beta-D-manno-octulosonate(2-) + diphosphate(3-) in the cytosol. 3-deoxy-manno-octulosonate cytidylyltransferase (EC 2.7.7.38), encoded by OPABBGCH_02810.
- H2O + UDP-3-O-[(3R)-3-hydroxytetradecanoyl]-N-acetylglucosamine(2-) -> acetate + UDP-3-O-[(3R)-3-hydroxytetradecanoyl]-alpha-D-glucosamine(1-) in the cytosol. UDP-3-O-acetylglucosamine deacetylase (EC 3.5.1.108), encoded by OPABBGCH_03705.
- ATP(4-) [cytosol] + H2O [cytosol] + (Kdo)2-lipid A(6-) (E. coli) [cytosol] -> ADP(3-) [cytosol] + hydron [cytosol] + (Kdo)2-lipid A(6-) (E. coli) [periplasm] + phosphate [cytosol]. lipid A transport via ABC system (periplasm), encoded by OPABBGCH_02814.
- ATP(4-) [cytosol] + H2O [cytosol] + (Kdo)2-lipid A(6-) (E. coli) [periplasm] -> ADP(3-) [cytosol] + hydron [cytosol] + (Kdo)2-lipid A(6-) (E. coli) [extracellular space] + phosphate [cytosol]. lipid A transport via ABC system (periplasm to extracellular), encoded by OPABBGCH_03925 and OPABBGCH_03926 and OPABBGCH_00303 and OPABBGCH_00301 and OPABBGCH_00302 and OPABBGCH_03746 and OPABBGCH_03171.
- alpha-D-FucNAc4-(1->4)-beta-D-ManNAcA-(1->4)-D-GlcNAc-undecaprenyl diphosphate(3-) [cytosol] -> alpha-D-FucNAc4-(1->4)-beta-D-ManNAcA-(1->4)-D-GlcNAc-undecaprenyl diphosphate(3-) [periplasm]. enterobacterial common antigen transferase (flippase, cytoplasm to periplasm), encoded by OPABBGCH_04475.
- NAD(1-) + UDP-alpha-D-glucuronate(3-) -> CO2 + NADH(2-) + UDP-beta-L-threo-pentopyranos-4-ulose(2-) in the cytosol. UDP-glucuronate C-4'' decarboxylase (EC 1.1.1.305), encoded by OPABBGCH_01337.
- L-glutamate(1-) + UDP-beta-L-threo-pentopyranos-4-ulose(2-) <-> 2-oxoglutarate(2-) + UDP-4-amino-4-deoxy-beta-L-arabinopyranose(1-) in the cytosol. UDP-4''-ketopentose:UDP-4-amino-4-deoxy-L-arabinose aminotransferase (EC 2.6.1.87), encoded by OPABBGCH_01553.
- (6R)-10-formyltetrahydrofolate(2-) + UDP-4-amino-4-deoxy-beta-L-arabinopyranose(1-) -> hydron + (6S)-5,6,7,8-tetrahydrofolate(2-) + UDP-4-deoxy-4-formamido-beta-L-arabinopyranose(2-) in the cytosol. UDP-L-Ara4N formyltransferase (EC 2.1.2.13), encoded by OPABBGCH_01337.
- ditrans,polycis-undecaprenyl phosphate(2-) [periplasm] -> ditrans,polycis-undecaprenyl phosphate(2-) [cytosol]. undecaprenyl phosphate transport (cytoplasm to periplasm), no gene assigned.
- ATP(4-) [cytosol] + H2O [cytosol] + (KDO)2-lipid IVA(6-) [periplasm] -> ADP(3-) [cytosol] + hydron [cytosol] + (KDO)2-lipid IVA(6-) [extracellular space] + phosphate [cytosol]. KDO(2)-lipid IV A transport via ABC system (periplasm to extracellular), encoded by OPABBGCH_03925 and OPABBGCH_03926 and OPABBGCH_00303 and OPABBGCH_00301 and OPABBGCH_00302 and OPABBGCH_03746 and OPABBGCH_03171.
- 3-hydroxybenzoyl-CoA(4-) + H2O -> 3-hydroxybenzoic acid + coenzyme A(4-) in the cytosol. 3-hydroxybenzoyl-CoA thioesterase, encoded by OPABBGCH_03214.

Genes: OPABBGCH_04629, OPABBGCH_02813, OPABBGCH_02810, OPABBGCH_03599, OPABBGCH_03552, OPABBGCH_04640, OPABBGCH_00487, OPABBGCH_02514, OPABBGCH_00304, OPABBGCH_03705, OPABBGCH_02814, OPABBGCH_04475, OPABBGCH_01337, OPABBGCH_01553, OPABBGCH_04638, OPABBGCH_03925, OPABBGCH_03926, OPABBGCH_00303, OPABBGCH_00301, OPABBGCH_00302, OPABBGCH_03746, OPABBGCH_03171, OPABBGCH_03214